Reactions with no subsystem in Legionella pneumophila (strain Corby)
Subsystem of Path2Models BMID000000140299, a genome-scale metabolic model of Legionella pneumophila (strain Corby). It holds 19 reactions and 28 genes.

1. succinate:acceptor oxidoreductase, EC 1.3.99.1
   AH2 + fumarate(2-) ⇌ succinate(2-) + an oxidized electron acceptor  (intracellular)
   Genes: LPC_2771 or LPC_2772 or LPC_2773 or LPC_2774
   KEGG R00412

2. O3-acetyl-L-serine:thiosulfate 2-amino-2-carboxyethyltransferase (reducing, L-cysteine-forming), EC 2.5.1.47, 2.5.1.49, 4.2.99.8
   H(+) + thioredoxin + trioxidosulfanidosulfate(1-) + O-acetyl-L-serine zwitterion ⇌ thioredoxin disulfide + acetate + L-cysteine zwitterion + HSO(3)(-)  (intracellular)
   Genes: LPC_3266
   KEGG R04859

3. citrate oxaloacetate-lyase (forming acetate from the pro-S carboxymethyl group of citrate), EC 4.1.3.6
   citrate ⇌ acetate + oxaloacetate  (intracellular)
   Genes: LPC_0831
   KEGG R00362

4. 2-Propyn-1-al:NAD+ oxidoreductase, EC 1.2.1.3
   H2O + prop-2-ynal + NAD(+) ⇌ 2 H(+) + NADH(2-) + propynoate  (intracellular)
   Genes: LPC_0767
   KEGG R02940

5. pyruvate:NAD+ 2-oxidoreductase (CoA-acetylating), EC 1.2.1.-, 1.2.1.51, 1.2.4.1, 1.8.1.4, 2.3.1.12
   CoA + pyruvate + NAD(+) ⇌ NADH(2-) + CO(2) + acetyl-CoA(4-)  (intracellular)
   Genes: LPC_0921 or LPC_0922 or LPC_0923 or LPC_0980 or LPC_0981 or LPC_0982
   KEGG R00209

6. Acetyl-CoA:carbon-dioxide ligase (ADP-forming), EC 6.4.1.2
   acetyl-CoA(4-) + Carboxybiotin-carboxyl-carrier protein ⇌ malonyl-CoA(5-) + Holo-[carboxylase]  (intracellular)
   Genes: LPC_0757 or LPC_2507 or LPC_2880 or LPC_2881
   KEGG R04386

7. biotin-carboxyl-carrier-protein:carbon-dioxide ligase (ADP-forming), EC 6.3.4.14
   ATP + bicarbonate + Holo-[carboxylase] ⇌ Carboxybiotin-carboxyl-carrier protein + ADP + phosphate  (intracellular)
   Genes: LPC_2881 or LPC_0757 or LPC_2507 or LPC_2880
   KEGG R04385

8. 3-methyl-2-oxobutanoate:[dihydrolipoyllysine-residue (2-methylpropanoyl)transferase] lipoyllysine 2-oxidoreductase (decarboxylating, acceptor-2-methylpropanoylating), EC 1.2.4.4
   H(+) + 3-methyl-2-oxobutanoate + Enzyme N6-(lipoyl)lysine ⇌ CO(2) + [Dihydrolipoyllysine-residue (2-methylpropanoyl)transferase] S-(2-methylpropanoyl)dihydrolipoyllysine  (intracellular)
   Genes: LPC_0566
   KEGG R01701

9. (S)-3-Methyl-2-oxopentanoate:[dihydrolipoyllysine-residue (2-methylpropanoyl)transferase] lipoyllysine 2-oxidoreductase (decarboxylating, acceptor-2-methylpropanoylating), EC 1.2.4.4
   H(+) + (S)-3-methyl-2-oxovalerate + Enzyme N6-(lipoyl)lysine ⇌ CO(2) + [Dihydrolipoyllysine-residue (2-methylpropanoyl)transferase] S-(2-methylbutanoyl)dihydrolipoyllysine  (intracellular)
   Genes: LPC_0566
   KEGG R04225

10. 4-methyl-2-oxopentanoate:[dihydrolipoyllysine-residue (2-methylpropanoyl)transferase] lipoyllysine 2-oxidoreductase (decarboxylating, acceptor-2-methylpropanoylating), EC 1.2.4.4
   H(+) + 4-methyl-2-oxopentanoate + Enzyme N6-(lipoyl)lysine ⇌ CO(2) + [Dihydrolipoyllysine-residue (2-methylpropanoyl)transferase] S-(3-methylbutanoyl)dihydrolipoyllysine  (intracellular)
   Genes: LPC_0566
   KEGG R01702

11. 2-Oxoglutarate dehydrogenase complex, EC 1.2.1.52, 1.2.4.2, 1.8.1.4, 2.3.1.61
   CoA + 2-oxoglutarate + NAD(+) ⇌ NADH(2-) + CO(2) + succinyl-CoA(5-)  (intracellular)
   Genes: LPC_0921 or LPC_2341 or LPC_2342 or LPC_2769 or LPC_2770
   KEGG R08549

12. 2-oxoglutarate:[dihydrolipoyllysine-residue succinyltransferase]-lipoyllysine 2-oxidoreductase (decarboxylating, acceptor-succinylating), EC 1.2.4.2
   2 H(+) + 2-oxoglutarate + Enzyme N6-(lipoyl)lysine ⇌ CO(2) + [Dihydrolipoyllysine-residue succinyltransferase] S-succinyldihydrolipoyllysine  (intracellular)
   Genes: LPC_0921 or LPC_2341 or LPC_2342 or LPC_2769 or LPC_2770
   KEGG R01700

13. R09094
   H(+) + formate ⇌ CO(2) + H2  (intracellular)
   Genes: LPC_0360
   KEGG R09094

14. methanol:hydrogen-peroxide oxidoreductase, EC 1.11.1.21, 1.11.1.6, 1.11.1.7
   2 H2O + formaldehyde ⇌ methanol + hydrogen peroxide  (intracellular)
   Genes: LPC_0271 or LPC_2090
   KEGG R00602

15. Cystathionine L-homocysteine-lyase (deaminating), EC 4.4.1.8
   H2O + cystathionine ⇌ homocysteine zwitterion + NH4(+) + pyruvate  (intracellular)
   Genes: LPC_2403
   KEGG R01285

16. citrate hydroxymutase, EC 4.2.1.3
   isocitrate(3-) ⇌ citrate  (intracellular)
   Genes: LPC_1121
   KEGG R01324

17. BIOMASS_REACTION
   glycine + L-tyrosine zwitterion + L-aspartate(1-) + L-lysinium(1+) + L-threonine zwitterion + L-isoleucine zwitterion + L-leucine zwitterion + L-valine zwitterion + L-argininium(1+) + L-asparagine zwitterion + glutamate(1-) + L-glutamine zwitterion + L-proline + L-histidine zwitterion + L-alanine zwitterion + L-serine + L-cysteine zwitterion + L-methionine zwitterion + L-phenylalanine + L-tryptophan zwitterion + AMP + GMP(3-) + CMP + UMP(2-) + dAMP + dGMP(2-) + dCMP(2-) + dTMP + glycogen + ATP → ADP + phosphate + biomass  (biomass)

18. R07465
   2-iminoacetate + C15815 + L-tyrosine zwitterion ⇌ 4-methyl-5-(2-phosphonatooxyethyl)thiazole(2-)  (intracellular)
   Genes: LPC_0991
   KEGG R07465

19. R07464
   4-methyl-5-(2-phosphonatooxyethyl)thiazole(2-) ⇌ C15815 + 1-deoxy-D-xylulose 5-phosphate(2-) + L-tyrosine zwitterion  (intracellular)
   Genes: LPC_0991
   KEGG R07464

Genes: LPC_2771, LPC_2772, LPC_2773, LPC_2774, LPC_2881, LPC_0757, LPC_2507, LPC_2880, LPC_3266, LPC_0767, LPC_0271, LPC_2090, LPC_0991, LPC_2403, LPC_0566, LPC_1121, LPC_0921, LPC_0922, LPC_0923, LPC_0980, LPC_0981, LPC_0982, LPC_2341, LPC_2342, LPC_2769, LPC_2770, LPC_0831, LPC_0360